C_acetobutylicum (DriesClose/Validation-PaRMMoSaHN): L-arabinose degradation II
Organism: an organism or community that the file does not name
28 reactions and 10 genes.

1. Glycerol:NAD+ oxidoreductase, EC 1.1.1.1
   NAD + Glycerol <-> H+ + NADH + D-Glyceraldehyde  (cytosol)
   Genes: BCPNCO_10105 or BCPNCO_17245 or BCPNCO_19285 or BCPNCO_19935

2. Glycerol:NADP+ oxidoreductase, EC 1.1.1.2
   NADP + Glycerol <-> H+ + NADPH + D-Glyceraldehyde  (cytosol)
   Genes: BCPNCO_10105 or BCPNCO_16855 or BCPNCO_16860 or BCPNCO_17335

3. Xylitol:NADP+ oxidoreductase, EC 1.1.1.21, 1.1.1.139
   NADP + Xylitol <-> H+ + NADPH + Xylose  (cytosol)
   Genes: BCPNCO_10105

4. L-Arabitol:NAD+ 1-oxidoreductase, EC 1.1.1.21, 1.1.1.139
   NAD + L-Lyxitol <-> H+ + NADH + L-Arabinose  (cytosol)
   Genes: BCPNCO_10105

5. L-Arabitol:NADP+ 1-oxidoreductase, EC 1.1.1.21, 1.1.1.139
   NADP + L-Lyxitol <-> H+ + NADPH + L-Arabinose  (cytosol)
   Genes: BCPNCO_10105

6. D-Glucitol:NADP+ 1-oxidoreductase, EC 1.1.1.21, 1.1.1.139
   NADP + Sorbitol <-> H+ + D-Glucose + NADPH  (cytosol)
   Genes: BCPNCO_10105

7. L-arabinitol:NAD+ 4-oxidoreductase (L-xylulose-forming), EC 1.1.1.12
   NAD + L-Lyxitol <-> H+ + NADH + L-Lyxulose  (cytosol)
   Genes: BCPNCO_02035 or BCPNCO_13265 or BCPNCO_18240

8. Xylitol:NADP+ 4-oxidoreductase (L-xylulose-forming), EC 1.1.1.10
   NADP + Xylitol <-> H+ + NADPH + L-Lyxulose  (cytosol)
   Genes: BCPNCO_02035 or BCPNCO_13265

9. Propane-1,2-diol:NAD+ 1-oxidoreductase, EC 1.1.1.21, 1.1.1.139
   NADP + 1,2-Propanediol <-> H+ + NADPH + Lactaldehyde  (cytosol)
   Genes: BCPNCO_10105

10. Lactaldehyde:NAD+ 1-oxidoreductase, EC 1.1.1.21, 1.1.1.139
   NAD + Lactaldehyde <-> H+ + NADH + 2-Oxopropanal  (cytosol)
   Genes: BCPNCO_10105

11. (R)-Lactaldehyde:NAD+ oxidoreductase, EC 1.1.1.78
   NAD + D-Lactaldehyde <-> H+ + NADH + 2-Oxopropanal  (cytosol)
   Genes: BCPNCO_10105

12. Lactaldehyde:NAD+ 1-oxidoreductase, EC 1.1.1.21, 1.1.1.139
   NAD + L-Lactaldehyde <-> H+ + NADH + 2-Oxopropanal  (cytosol)
   Genes: BCPNCO_10105

13. Alditol:NAD+ 1-oxidoreductase, EC 1.1.1.21, 1.1.1.139
   NAD + Alditol <-> H+ + NADH + Aldose  (cytosol)
   Genes: BCPNCO_10105

14. Alditol:NADP+ 1-oxidoreductase, EC 1.1.1.21, 1.1.1.139
   NADP + Alditol <-> H+ + NADPH + Aldose  (cytosol)
   Genes: BCPNCO_10105

15. galactitol:NAD+ 1-oxidoreductase, EC 1.1.1.21, 1.1.1.139
   H+ + NADH + Galactose <-> NAD + Dulcose  (cytosol)
   Genes: BCPNCO_10105

16. galactitol:NADP+ 1-oxidoreductase, EC 1.1.1.21, 1.1.1.139
   H+ + NADPH + Galactose <-> NADP + Dulcose  (cytosol)
   Genes: BCPNCO_10105

17. galactitol:NAD+ 1-oxidoreductase, EC 1.1.1.21, 1.1.1.139
   H+ + NADH + beta D-Galactose <-> NAD + Dulcose  (cytosol)
   Genes: BCPNCO_10105

18. galactitol:NAD+ 1-oxidoreductase, EC 1.1.1.21, 1.1.1.139
   H+ + NADH + alpha-D-Galactose <-> NAD + Dulcose  (cytosol)
   Genes: BCPNCO_10105

19. galactitol:NADP+ 1-oxidoreductase, EC 1.1.1.21, 1.1.1.139
   H+ + NADPH + beta D-Galactose <-> NADP + Dulcose  (cytosol)
   Genes: BCPNCO_10105

20. galactitol:NADP+ 1-oxidoreductase, EC 1.1.1.21, 1.1.1.139
   H+ + NADPH + alpha-D-Galactose <-> NADP + Dulcose  (cytosol)
   Genes: BCPNCO_10105

21. xylitol:NADP+ oxidoreductase, EC 1.1.1.21, 1.1.1.139
   NADP + Xylitol <-> H+ + NADPH + alpha-D-Xylose  (cytosol)
   Genes: BCPNCO_10105

22. xylitol:NADP+ oxidoreductase, EC 1.1.1.21, 1.1.1.139
   NADP + Xylitol <-> H+ + NADPH + beta-D-Xylose  (cytosol)
   Genes: BCPNCO_10105

23. L-Arabitol:NAD+ 1-oxidoreductase, EC 1.1.1.21, 1.1.1.139
   NAD + L-Lyxitol <-> H+ + NADH + beta-L-Arabinose  (cytosol)
   Genes: BCPNCO_10105

24. L-Arabitol:NADP+ 1-oxidoreductase, EC 1.1.1.21, 1.1.1.139
   NADP + L-Lyxitol <-> H+ + NADPH + beta-L-Arabinose  (cytosol)
   Genes: BCPNCO_10105

25. L-Arabitol:NAD+ 1-oxidoreductase, EC 1.1.1.21, 1.1.1.139
   NAD + L-Lyxitol <-> H+ + NADH + alpha-L-Arabinose  (cytosol)
   Genes: BCPNCO_10105

26. L-Arabitol:NADP+ 1-oxidoreductase, EC 1.1.1.21, 1.1.1.139
   NADP + L-Lyxitol <-> H+ + NADPH + alpha-L-Arabinose  (cytosol)
   Genes: BCPNCO_10105

27. Propane-1,2-diol:NAD+ 1-oxidoreductase, EC 1.1.1.21, 1.1.1.139
   NADP + (2S)-propane-1,2-diol <-> H+ + NADPH + L-Lactaldehyde  (cytosol)
   Genes: BCPNCO_10105

28. Propane-1,2-diol:NAD+ 1-oxidoreductase, EC 1.1.1.21, 1.1.1.139
   NADP + (R)-1,2-Propanediol <-> H+ + NADPH + D-Lactaldehyde  (cytosol)
   Genes: BCPNCO_10105